De Novo Triacylglycerol Biosynthesis TG(i-22:0/13:0/i-13:0) (SMP0041656, PW042560)

Organism: Homo sapiens
Category: Metabolite Pathway / Metabolic

Description
A triglyceride (TG, triacylglycerol, TAG, or triacylglyceride) is an ester derived from glycerol and three fatty acids. Triglycerides are the main constituents of body fat in humans and other animals, as well as vegetable fat. They are also present in the blood to enable the bidirectional transference of adipose fat and blood glucose from the liver, and are a major component of human skin oils. (Wikipedia) De novo biosynthesis of triglycerides is also known as the phosphatidic acid pathway, and it is mainly associated with the liver and adipose tissue. All membrane-localized enzymes are coloured dark green in the image. First, dihydroxyacetone phosphate (or glycerone phosphate) from glycolysis is used by the cytosolic enzyme glycerol-3-phosphate dehydrogenase [NAD(+)] to synthesize sn-glycerol 3-phosphate. Second, the mitochondrial outer membrane enzyme glycerol-3-phosphate acyltransferase esterifies an acyl-group to the sn-1 position of sn-glycerol 3-phosphate to form 1-acyl-sn-glycerol 3-phosphate (lysophosphatidic acid or LPA). The next three steps are localized to the endoplasmic reticulum membrane. The enzyme 1-acyl-sn-glycerol-3-phosphate acyltransferase converts LPA into phosphatidic acid (1,2-diacyl-sn-glycerol 3-phosphate) by esterifying an acyl-group to the sn-2 position of the glycerol backbone. Next, magnesium-dependent phosphatidate phosphatase catalyzes the conversion of phosphatidic acid into diacylglycerol. Last, the enzyme diacylglycerol O-acyltransferase synthesizes triacylglycerol from diacylglycerol and a fatty acyl-CoA.

Reactions and transport
1. NADH + Dihydroxyacetone phosphate + Hydrogen Ion => NAD + Glycerol 3-phosphate; enzyme: Glycerol-3-phosphate dehydrogenase [NAD(+)], cytoplasmic (GPD1)
2. Isodocosanoyl-CoA + Glycerol 3-phosphate => Coenzyme A + LPA(i-22:0/0:0); enzyme: Glycerol-3-phosphate acyltransferase 1, mitochondrial (GPAM)
3. LPA(i-22:0/0:0) + Tridecanoyl-CoA => Coenzyme A + PA(i-22:0/13:0); enzyme: 1-acyl-sn-glycerol-3-phosphate acyltransferase alpha (AGPAT1)
4. PA(i-22:0/13:0) + Water => DG(i-22:0/13:0/0:0) + Phosphate; enzyme: Phosphatidate phosphatase LPIN1 (LPIN1)
5. Isotridecanoyl-CoA + DG(i-22:0/13:0/0:0) => Coenzyme A + TG(i-22:0/13:0/i-13:0); enzyme: Diacylglycerol O-acyltransferase 1 (DGAT1)

Linked pathways
Glycolysis via Dihydroxyacetone phosphate

Proteins
Glycerol-3-phosphate acyltransferase 1, mitochondrial (GPAM, Q9HCL2); Glycerol-3-phosphate dehydrogenase [NAD(+)], cytoplasmic (GPD1, P21695); 1-acyl-sn-glycerol-3-phosphate acyltransferase alpha (AGPAT1, Q99943); Diacylglycerol O-acyltransferase 1 (DGAT1, O75907); Phosphatidate phosphatase LPIN1 (LPIN1, Q14693)

Metabolites
Coenzyme A; DG(i-22:0/13:0/0:0); Dihydroxyacetone phosphate; Glycerol 3-phosphate; Hydrogen Ion; Isodocosanoyl-CoA; Isotridecanoyl-CoA; LPA(i-22:0/0:0); NAD; NADH; PA(i-22:0/13:0); Phosphate; TG(i-22:0/13:0/i-13:0); Tridecanoyl-CoA; Water

References
PMID 18238778, PMID 21873652, PMID 16214399, PMID 8944226, PMID 24549054, PMID 7772607, PMID 14702039, PMID 17974005